Membrane Lipid Metabolism in an organism or community that the file does not name
Subsystem of GCF_001718795.1 (allons42/eBiota), a genome-scale metabolic model of an organism or community that the file does not name. It holds 57 reactions and 40 genes.
The model file names no subsystems; reactions are grouped by the subsystem or pathway that their identifiers have in BiGG, VMH, KEGG or MetaCyc, so a group may be only a fragment of its pathway.

1. Acyl-CoA dehydrogenase (butanoyl-CoA) (ACOAD1f), EC 1.3.99.3
   Butanoyl-CoA + Flavin adenine dinucleotide oxidized <=> Crotonoyl-CoA + Flavin adenine dinucleotide reduced  (cytosol)
   Genes: WP_059544579.1 or WP_059548678.1 or WP_069241549.1 or WP_069241786.1 or WP_069242000.1

2. 3-hydroxyacyl-CoA dehydratase (3-hydroxybutanoyl-CoA) (ECOAH1), EC 4.2.1.55
   (S)-3-Hydroxybutanoyl-CoA <=> Crotonoyl-CoA + H2O  (cytosol)
   Genes: WP_040143295.1 or WP_040144794.1 or WP_069241479.1 or WP_069241802.1 or WP_069242620.1 or WP_069243239.1 or WP_069243505.1

3. Acyl-CoA dehydrogenase (hexanoyl-CoA) (ACOAD2f), EC 1.3.99.3
   Flavin adenine dinucleotide oxidized + Hexanoyl-CoA (n-C6:0CoA) <=> Flavin adenine dinucleotide reduced + Trans-Hex-2-enoyl-CoA  (cytosol)
   Genes: WP_059544579.1 or WP_059548678.1 or WP_069241549.1 or WP_069241786.1 or WP_069242000.1

4. 3-hydroxyacyl-CoA dehydratase (3-hydroxyhexanoyl-CoA) (ECOAH2), EC 4.2.1.74
   (S)-3-Hydroxyhexanoyl-CoA <=> H2O + Trans-Hex-2-enoyl-CoA  (cytosol)
   Genes: WP_040143295.1 or WP_040144794.1 or WP_069241802.1 or WP_069242620.1 or WP_069243239.1 or WP_069243505.1

5. Acyl-CoA dehydrogenase (octanoyl-CoA) (ACOAD3f), EC 1.3.99.3
   Flavin adenine dinucleotide oxidized + Octanoyl-CoA (n-C8:0CoA) <=> Flavin adenine dinucleotide reduced + Trans-Oct-2-enoyl-CoA  (cytosol)
   Genes: WP_059548678.1 or WP_069241549.1 or WP_069241786.1 or WP_069242000.1

6. 3-hydroxyacyl-CoA dehydratase (3-hydroxyoctanoyl-CoA) (ECOAH3), EC 4.2.1.74
   (S)-3-Hydroxyoctanoyl-CoA <=> H2O + Trans-Oct-2-enoyl-CoA  (cytosol)
   Genes: WP_040143295.1 or WP_040144794.1 or WP_069241802.1 or WP_069242620.1 or WP_069243239.1 or WP_069243505.1

7. Acyl-CoA dehydrogenase (dodecanoyl-CoA) (ACOAD5f), EC 1.3.99.3
   Dodecanoyl-CoA (n-C12:0CoA) + Flavin adenine dinucleotide oxidized => Trans-Dodec-2-enoyl-CoA + Flavin adenine dinucleotide reduced  (cytosol)
   Genes: WP_059548678.1 or WP_069241549.1 or WP_069241786.1 or WP_069242000.1

8. 3-hydroxyacyl-CoA dehydratase (3-hydroxydodecanoyl-CoA) (ECOAH5), EC 4.2.1.74
   (S)-3-Hydroxydodecanoyl-CoA <=> Trans-Dodec-2-enoyl-CoA + H2O  (cytosol)
   Genes: WP_040143295.1 or WP_040144794.1 or WP_069241802.1 or WP_069242620.1 or WP_069243239.1 or WP_069243505.1

9. Acyl-CoA dehydrogenase (tetradecanoyl-CoA) (ACOAD6f), EC 1.3.99.3
   Flavin adenine dinucleotide oxidized + Tetradecanoyl-CoA (n-C14:0CoA) <=> Flavin adenine dinucleotide reduced + Trans-Tetradec-2-enoyl-CoA  (cytosol)
   Genes: WP_059548678.1 or WP_069241549.1 or WP_069241786.1 or WP_069242000.1

10. 3-cis-2-trans-enoyl-CoA isomerase (CTECOAI6), EC 5.3.3.8
   Tetradecenoyl-CoA (n-C14:1CoA) <=> Trans-Tetradec-2-enoyl-CoA  (cytosol)
   Genes: WP_040138841.1 or WP_040144794.1 or WP_069241802.1 or WP_069242620.1 or WP_069243239.1 or WP_069243505.1

11. 3-hydroxyacyl-CoA dehydratase (3-hydroxytetradecanoyl-CoA) (ECOAH6), EC 4.2.1.74
   (S)-3-Hydroxytetradecanoyl-CoA <=> H2O + Trans-Tetradec-2-enoyl-CoA  (cytosol)
   Genes: WP_040143295.1 or WP_040144794.1 or WP_069241802.1 or WP_069242620.1 or WP_069243239.1 or WP_069243505.1

12. Acyl-CoA dehydrogenase (octadecanoyl-CoA) (ACOAD8f)
   Flavin adenine dinucleotide oxidized + Stearoyl-CoA (n-C18:0CoA) <=> Flavin adenine dinucleotide reduced + Trans-Octadec-2-enoyl-CoA  (cytosol)
   Genes: WP_059548678.1 or WP_069241549.1 or WP_069241786.1 or WP_069242000.1

13. 3-cis-2-trans-enoyl-CoA isomerase (CTECOAI8), EC 5.3.3.8
   Octadecenoyl-CoA (n-C18:1CoA) <=> Trans-Octadec-2-enoyl-CoA  (cytosol)
   Genes: WP_040138841.1 or WP_040144794.1 or WP_069241802.1 or WP_069242620.1 or WP_069243239.1 or WP_069243505.1

14. 3-hydroxyacyl-CoA dehydratase (3-hydroxyoctadecanoyl-CoA) (ECOAH8), EC 4.2.1.134
   (S)-3-Hydroxyoctadecanoyl-CoA <=> H2O + Trans-Octadec-2-enoyl-CoA  (cytosol)
   Genes: WP_040144794.1 or WP_069241802.1 or WP_069242620.1 or WP_069243239.1 or WP_069243505.1

15. 3-cis-2-trans-enoyl-CoA isomerase (CTECOAI7), EC 5.3.3.8
   Hexadecenoyl-CoA (n-C16:1CoA) <=> Trans-Hexadec-2-enoyl-CoA  (cytosol)
   Genes: WP_040138841.1 or WP_040144794.1 or WP_069241802.1 or WP_069242620.1 or WP_069243239.1 or WP_069243505.1

16. Acyl-CoA dehydrogenase (hexadecanoyl-CoA) (ACOAD7f), EC 1.3.99.3
   Flavin adenine dinucleotide oxidized + Palmitoyl-CoA (n-C16:0CoA) <=> Flavin adenine dinucleotide reduced + Trans-Hexadec-2-enoyl-CoA  (cytosol)
   Genes: WP_059548678.1 or WP_069241549.1 or WP_069241786.1 or WP_069242000.1

17. 3-hydroxyacyl-CoA dehydratase (3-hydroxyhexadecanoyl-CoA) (ECOAH7), EC 4.2.1.74
   (S)-3-Hydroxyhexadecanoyl-CoA <=> H2O + Trans-Hexadec-2-enoyl-CoA  (cytosol)
   Genes: WP_040143295.1 or WP_040144794.1 or WP_069241802.1 or WP_069242620.1 or WP_069243239.1 or WP_069243505.1

18. Acetyl-CoA C-acetyltransferase (ACACT1r), EC 2.3.1.9
   2 Acetyl-CoA <=> Acetoacetyl-CoA + Coenzyme A  (cytosol)
   Genes: WP_038570730.1 or WP_040144263.1 or WP_040144364.1 or WP_069241743.1 or WP_069241999.1 or WP_069243371.1

19. 3-hydroxyacyl-CoA dehydrogenase (acetoacetyl-CoA) (HACD1), EC 1.1.1.35
   Acetoacetyl-CoA + H+ + Nicotinamide adenine dinucleotide - reduced <=> (S)-3-Hydroxybutanoyl-CoA + Nicotinamide adenine dinucleotide  (cytosol)
   Genes: WP_059546007.1 or WP_069241242.1 or WP_069243272.1

20. 3-hydroxyacyl-CoA dehydrogenase (acetoacetyl-CoA) (HACD1i), EC 1.1.1.35
   (S)-3-Hydroxybutanoyl-CoA + Nicotinamide adenine dinucleotide => Acetoacetyl-CoA + H+ + Nicotinamide adenine dinucleotide - reduced  (cytosol)
   Genes: WP_040138841.1 or WP_069241479.1 or WP_069242258.1

21. 3-ketoacyl-CoA thiolase (KAT1), EC 2.3.1.9
   Acetoacetyl-CoA + Coenzyme A => 2 Acetyl-CoA  (cytosol)
   Genes: WP_038571056.1

22. Acetyl-CoA C-acyltransferase (butanoyl-CoA) (r) (ACACT2r), EC 2.3.1.9
   Acetyl-CoA + Butanoyl-CoA <=> 3-Oxohexanoyl-CoA + Coenzyme A  (cytosol)
   Genes: WP_038570730.1 or WP_069241743.1

23. 3-hydroxyacyl-CoA dehydrogenase (3-oxohexanoyl-CoA) (HACD2), EC 1.1.1.35
   3-Oxohexanoyl-CoA + H+ + Nicotinamide adenine dinucleotide - reduced <=> (S)-3-Hydroxyhexanoyl-CoA + Nicotinamide adenine dinucleotide  (cytosol)
   Genes: WP_040141900.1 or WP_059546007.1 or WP_069241242.1 or WP_069243272.1

24. 3-hydroxyacyl-CoA dehydrogenase (3-oxohexanoyl-CoA) (HACD2i), EC 1.1.1.35
   (S)-3-Hydroxyhexanoyl-CoA + Nicotinamide adenine dinucleotide => 3-Oxohexanoyl-CoA + H+ + Nicotinamide adenine dinucleotide - reduced  (cytosol)
   Genes: WP_040138841.1 or WP_069242258.1

25. Acetyl-CoA C-acyltransferase (hexanoyl-CoA) (r) (ACACT3r), EC 2.3.1.9
   Acetyl-CoA + Hexanoyl-CoA (n-C6:0CoA) <=> 3-Oxooctanoyl-CoA + Coenzyme A  (cytosol)
   Genes: WP_038570730.1 or WP_069241743.1

26. 3-hydroxyacyl-CoA dehydrogenase (3-oxooctanoyl-CoA) (HACD3), EC 1.1.1.35
   3-Oxooctanoyl-CoA + H+ + Nicotinamide adenine dinucleotide - reduced <=> (S)-3-Hydroxyoctanoyl-CoA + Nicotinamide adenine dinucleotide  (cytosol)
   Genes: WP_040141900.1 or WP_059546007.1 or WP_069241242.1 or WP_069243272.1

27. 3-hydroxyacyl-CoA dehydrogenase (3-oxooctanoyl-CoA) (HACD3i), EC 1.1.1.35
   (S)-3-Hydroxyoctanoyl-CoA + Nicotinamide adenine dinucleotide => 3-Oxooctanoyl-CoA + H+ + Nicotinamide adenine dinucleotide - reduced  (cytosol)
   Genes: WP_040138841.1 or WP_069242258.1

28. Acetyl-CoA C-acyltransferase (octanoyl-CoA) (r) (ACACT4r), EC 2.3.1.9
   Acetyl-CoA + Octanoyl-CoA (n-C8:0CoA) <=> 3-Oxodecanoyl-CoA + Coenzyme A  (cytosol)
   Genes: WP_038570730.1 or WP_069241743.1

29. 3-hydroxyacyl-CoA dehydrogenase (3-oxodecanoyl-CoA) (HACD4), EC 1.1.1.35
   3-Oxodecanoyl-CoA + H+ + Nicotinamide adenine dinucleotide - reduced <=> (S)-3-Hydroxydecanoyl-CoA + Nicotinamide adenine dinucleotide  (cytosol)
   Genes: WP_040141900.1 or WP_059546007.1 or WP_069241242.1 or WP_069243272.1

30. 3-hydroxyacyl-CoA dehydratase (3-hydroxydecanoyl-CoA) (ECOAH4), EC 4.2.1.74
   (S)-3-Hydroxydecanoyl-CoA <=> Trans-Dec-2-enoyl-CoA + H2O  (cytosol)
   Genes: WP_040143295.1 or WP_040144794.1 or WP_069241802.1 or WP_069242620.1 or WP_069243239.1 or WP_069243505.1

31. Acyl-CoA dehydrogenase (decanoyl-CoA) (ACOAD4f), EC 1.3.99.3
   Decanoyl-CoA (n-C10:0CoA) + Flavin adenine dinucleotide oxidized <=> Trans-Dec-2-enoyl-CoA + Flavin adenine dinucleotide reduced  (cytosol)
   Genes: WP_059548678.1 or WP_069241549.1 or WP_069241786.1 or WP_069242000.1

32. 3-hydroxyacyl-CoA dehydrogenase (3-oxodecanoyl-CoA) (HACD4i), EC 1.1.1.35
   (S)-3-Hydroxydecanoyl-CoA + Nicotinamide adenine dinucleotide => 3-Oxodecanoyl-CoA + H+ + Nicotinamide adenine dinucleotide - reduced  (cytosol)
   Genes: WP_040138841.1 or WP_069242258.1

33. Acetyl-CoA C-acyltransferase (dodecanoyl-CoA) (r) (ACACT6r), EC 2.3.1.9
   Acetyl-CoA + Dodecanoyl-CoA (n-C12:0CoA) <=> 3-Oxotetradecanoyl-CoA + Coenzyme A  (cytosol)
   Genes: WP_038570730.1 or WP_069241743.1

34. 3-hydroxyacyl-CoA dehydrogenase (3-oxotetradecanoyl-CoA) (HACD6), EC 1.1.1.35
   3-Oxotetradecanoyl-CoA + H+ + Nicotinamide adenine dinucleotide - reduced <=> (S)-3-Hydroxytetradecanoyl-CoA + Nicotinamide adenine dinucleotide  (cytosol)
   Genes: WP_040141900.1 or WP_059546007.1 or WP_069241242.1 or WP_069243272.1

35. 3-hydroxyacyl-CoA dehydrogenase (3-oxotetradecanoyl-CoA) (HACD6i), EC 1.1.1.35
   (S)-3-Hydroxytetradecanoyl-CoA + Nicotinamide adenine dinucleotide => 3-Oxotetradecanoyl-CoA + H+ + Nicotinamide adenine dinucleotide - reduced  (cytosol)
   Genes: WP_040138841.1 or WP_069242258.1

36. Acetyl-CoA C-acyltransferase (tetradecanoyl-CoA) (r) (ACACT7r), EC 2.3.1.9
   Acetyl-CoA + Tetradecanoyl-CoA (n-C14:0CoA) <=> 3-Oxohexadecanoyl-CoA + Coenzyme A  (cytosol)
   Genes: WP_038570730.1 or WP_069241743.1

37. 3-hydroxyacyl-CoA dehydrogenase (3-oxohexadecanoyl-CoA) (HACD7), EC 1.1.1.35
   3-Oxohexadecanoyl-CoA + H+ + Nicotinamide adenine dinucleotide - reduced <=> (S)-3-Hydroxyhexadecanoyl-CoA + Nicotinamide adenine dinucleotide  (cytosol)
   Genes: WP_040141900.1 or WP_059546007.1 or WP_069241242.1 or WP_069243272.1

38. 3-hydroxyacyl-CoA dehydrogenase (3-oxohexadecanoyl-CoA) (HACD7i), EC 1.1.1.35
   (S)-3-Hydroxyhexadecanoyl-CoA + Nicotinamide adenine dinucleotide => 3-Oxohexadecanoyl-CoA + H+ + Nicotinamide adenine dinucleotide - reduced  (cytosol)
   Genes: WP_040138841.1 or WP_069242258.1

39. Acetyl-CoA acyltransferase (hexadecanoyl-CoA), (r) (ACACT8r)
   3-Oxooctadecanoyl-CoA + Coenzyme A <=> Acetyl-CoA + Palmitoyl-CoA (n-C16:0CoA)  (cytosol)
   Genes: WP_038570730.1

40. Acetyl-CoA carboxylase (ACCOAC), EC 6.4.1.2
   Acetyl-CoA + ATP + Bicarbonate => ADP + H+ + Malonyl-CoA + Phosphate  (cytosol)
   Genes: (WP_034207712.1 and WP_040139428.1 and WP_069240955.1) or (WP_034207712.1 and WP_040143360.1 and WP_069240955.1) or (WP_034207712.1 and WP_040139428.1 and WP_040143360.1 and WP_069240955.1)

41. Malonyl-CoA-ACP transacylase (MCOATA), EC 2.3.1.86
   Acyl carrier protein + Malonyl-CoA <=> Coenzyme A + Malonyl-[acyl-carrier protein]  (cytosol)
   Genes: WP_040143756.1 or WP_069241247.1 or (WP_004197638.1 and WP_040143756.1)

42. Fatty acid biosynthesis (n-C12:0) (C120SN)
   Acetoacetyl-ACP + 14 H+ + 4 Malonyl-[acyl-carrier protein] + 10 Nicotinamide adenine dinucleotide phosphate - reduced => 4 Acyl carrier protein + 4 CO2 + Dodecanoyl-ACP (n-C12:0ACP) + 5 H2O + 10 Nicotinamide adenine dinucleotide phosphate  (cytosol)
   Genes: WP_040143757.1 or (WP_006495559.1 and WP_040143757.1) or (WP_040143757.1 and WP_040143758.1) or (WP_006495559.1 and WP_040143757.1 and WP_040143758.1)

43. Acetyl-CoA ACP transacylase (ACOATA), EC 2.3.1.86
   Acyl carrier protein + Acetyl-CoA <=> Acetyl-ACP + Coenzyme A  (cytosol)
   Genes: WP_040143758.1 or WP_069241135.1 or (WP_004197638.1 and WP_069241135.1)

44. Beta-ketoacyl-ACP synthase (KAS14), EC 2.3.1.86
   Acetyl-ACP + H+ + Malonyl-[acyl-carrier protein] => Acyl carrier protein + Acetoacetyl-ACP + CO2  (cytosol)
   Genes: WP_040143758.1

45. Fatty acid biosynthesis (n-C14:0) (C140SN)
   Acetoacetyl-ACP + 17 H+ + 5 Malonyl-[acyl-carrier protein] + 12 Nicotinamide adenine dinucleotide phosphate - reduced => 5 Acyl carrier protein + 5 CO2 + 6 H2O + Myristoyl-ACP (n-C14:0ACP) + 12 Nicotinamide adenine dinucleotide phosphate  (cytosol)
   Genes: WP_040143757.1 or WP_069241588.1 or (WP_006495559.1 and WP_040143757.1) or (WP_040143757.1 and WP_040143758.1) or (WP_006495559.1 and WP_040143757.1 and WP_040143758.1)

46. Fatty acid biosynthesis (n-C14:1) (C141SN)
   Acetoacetyl-ACP + 16 H+ + 5 Malonyl-[acyl-carrier protein] + 11 Nicotinamide adenine dinucleotide phosphate - reduced => 5 Acyl carrier protein + 5 CO2 + 6 H2O + 11 Nicotinamide adenine dinucleotide phosphate + Cis-tetradec-7-enoyl-[acyl-carrier protein] (n-C14:1)  (cytosol)
   Genes: WP_006495559.1 and WP_040143757.1

47. Fatty acid biosynthesis (n-C16:0) (C160SN)
   Acetoacetyl-ACP + 20 H+ + 6 Malonyl-[acyl-carrier protein] + 14 Nicotinamide adenine dinucleotide phosphate - reduced => 6 Acyl carrier protein + 6 CO2 + 7 H2O + 14 Nicotinamide adenine dinucleotide phosphate + Palmitoyl-ACP (n-C16:0ACP)  (cytosol)
   Genes: WP_040143757.1 or WP_069241588.1 or (WP_006495559.1 and WP_040143757.1) or (WP_040143757.1 and WP_040143758.1) or (WP_006495559.1 and WP_040143757.1 and WP_040143758.1)

48. Fatty acid biosynthesis (n-C16:1) (C161SN)
   Acetoacetyl-ACP + 19 H+ + 6 Malonyl-[acyl-carrier protein] + 13 Nicotinamide adenine dinucleotide phosphate - reduced => 6 Acyl carrier protein + 6 CO2 + 7 H2O + Cis-hexadec-9-enoyl-[acyl-carrier protein] (n-C16:1) + 13 Nicotinamide adenine dinucleotide phosphate  (cytosol)
   Genes: WP_006495559.1 and WP_040143757.1

49. Fatty acid biosynthesis (n-C18:1) (C181SN)
   Acetoacetyl-ACP + 22 H+ + 7 Malonyl-[acyl-carrier protein] + 15 Nicotinamide adenine dinucleotide phosphate - reduced => 7 Acyl carrier protein + 7 CO2 + 8 H2O + 15 Nicotinamide adenine dinucleotide phosphate + Cis-octadec-11-enoyl-[acyl-carrier protein] (n-C18:1)  (cytosol)
   Genes: WP_069241588.1 or (WP_006495559.1 and WP_040143757.1 and WP_040143758.1)

50. 3-hydroxy-myristoyl-ACP synthesis (KAS16)
   Dodecanoyl-ACP (n-C12:0ACP) + 2 H+ + Malonyl-[acyl-carrier protein] + Nicotinamide adenine dinucleotide phosphate - reduced => (R)-3-Hydroxytetradecanoyl-[acyl-carrier protein] + Acyl carrier protein + CO2 + Nicotinamide adenine dinucleotide phosphate  (cytosol)
   Genes: WP_038570495.1 or WP_040143757.1 or WP_069241753.1 or (WP_040143757.1 and WP_040143758.1)

51. Beta-ketoacyl-ACP synthase (2) (KAS15), EC 2.3.1.180
   Acetyl-CoA + H+ + Malonyl-[acyl-carrier protein] => Acetoacetyl-ACP + CO2 + Coenzyme A  (cytosol)
   Genes: WP_040143758.1 or WP_069241135.1

52. Malonyl-ACP decarboxylase (MACPD), EC 4.1.1.87
   H+ + Malonyl-[acyl-carrier protein] => Acetyl-ACP + CO2  (cytosol)
   Genes: WP_040143758.1 or WP_040143882.1

53. Acetyl-CoA C-acyltransferase (decanoyl-CoA) (r) (ACACT5r), EC 2.3.1.9
   3-Oxododecanoyl-CoA + Coenzyme A => Acetyl-CoA + Decanoyl-CoA (n-C10:0CoA)  (cytosol)
   Genes: WP_038570730.1 or WP_069241743.1

54. 3-hydroxyacyl-CoA dehydrogenase (3-oxododecanoyl-CoA) (HACD5), EC 1.1.1.35
   3-Oxododecanoyl-CoA + H+ + Nicotinamide adenine dinucleotide - reduced <=> (S)-3-Hydroxydodecanoyl-CoA + Nicotinamide adenine dinucleotide  (cytosol)
   Genes: WP_040141900.1 or WP_059546007.1 or WP_069241242.1 or WP_069243272.1

55. 3-hydroxyacyl-CoA dehydrogenase (3-oxododecanoyl-CoA) (HACD5i), EC 1.1.1.35
   (S)-3-Hydroxydodecanoyl-CoA + Nicotinamide adenine dinucleotide => 3-Oxododecanoyl-CoA + H+ + Nicotinamide adenine dinucleotide - reduced  (cytosol)
   Genes: WP_040138841.1 or WP_069242258.1

56. 3-hydroxyacyl-CoA dehydrogenase (3-oxooctadecanoyl-CoA), peroxisomal (HACD8), EC 1.1.1.35
   3-Oxooctadecanoyl-CoA + H+ + Nicotinamide adenine dinucleotide - reduced <=> (S)-3-Hydroxyoctadecanoyl-CoA + Nicotinamide adenine dinucleotide  (cytosol)
   Genes: WP_059546007.1 or WP_069241242.1 or WP_069243272.1

57. 3-hydroxyacyl-CoA dehydrogenase (3-oxooctadecanoyl-CoA) (HACD8i), EC 1.1.1.35
   (S)-3-Hydroxyoctadecanoyl-CoA + Nicotinamide adenine dinucleotide => 3-Oxooctadecanoyl-CoA + H+ + Nicotinamide adenine dinucleotide - reduced  (cytosol)
   Genes: WP_040138841.1

Genes: WP_038570730.1, WP_040144263.1, WP_040144364.1, WP_069241743.1, WP_069241999.1, WP_069243371.1, WP_034207712.1, WP_040139428.1, WP_069240955.1, WP_040143360.1, WP_059544579.1, WP_059548678.1, WP_069241549.1, WP_069241786.1, WP_069242000.1, WP_040143758.1, WP_069241135.1, WP_004197638.1, WP_040143757.1, WP_006495559.1, WP_069241588.1, WP_040138841.1, WP_040144794.1, WP_069241802.1, WP_069242620.1, WP_069243239.1, WP_069243505.1, WP_040143295.1, WP_069241479.1, WP_059546007.1, WP_069241242.1, WP_069243272.1, WP_069242258.1, WP_040141900.1, WP_038570495.1, WP_069241753.1, WP_038571056.1, WP_040143882.1, WP_040143756.1, WP_069241247.1